# Phenylalanine, tyrosine and tryptophan biosynthesis - Treponema pallidum subsp. pallidum Sea 81-4
KEGG pathway tpas00400
Organism: Treponema pallidum subsp. pallidum Sea 81-4 (Prokaryotes > Bacteria > Spirochaetota > Treponema)
Genes are placed on KEGG's reference pathway by orthology. The organism may not use every step.
Only part of this genome's gene assignments is listed here.
Class: Metabolism > Amino acid metabolism

Reactions:
- Phenylpyruvate <=> L-Phenylalanine. L-Phenylalanine + 2-Oxoglutarate <=> Phenylpyruvate + L-Glutamate (R00694, EC 2.6.1.1). Catalysed by aspartate aminotransferase: TPSea814_000223.
- 3-(4-Hydroxyphenyl)pyruvate <=> L-Tyrosine. L-Tyrosine + 2-Oxoglutarate <=> 3-(4-Hydroxyphenyl)pyruvate + L-Glutamate (R00734, EC 2.6.1.1). Catalysed by aspartate aminotransferase: TPSea814_000223.
